A KEGG organism pathway
Organism: Alpha proteobacterium HIMB5 (Prokaryotes > Bacteria > Alphaproteobacteria > unclassified Pelagibacteraceae)
The steps and any description are KEGG's general ones. This genome's genes are matched to them by orthology.
Only part of this genome's gene assignments is listed here.

[Reaction sequence 1]
1. Acetyl-CoA + Oxaloacetate <=> Citrate. Citrate + CoA <=> Acetyl-CoA + H2O + Oxaloacetate (R00351, EC 2.3.3.5). Catalysed by 2-methylcitrate synthase: HIMB5_00008140.
2. Citrate => Isocitrate. Citrate <=> cis-Aconitate + H2O (R01325, EC 4.2.1.3). Catalysed by aconitate hydratase A / 2-methylisocitrate dehydratase: HIMB5_00009640. Then: Isocitrate <=> cis-Aconitate + H2O (R01900, EC 4.2.1.3). Catalysed by aconitate hydratase A / 2-methylisocitrate dehydratase: HIMB5_00009640. Alternatively: Citrate <=> Isocitrate (R01324, EC 4.2.1.3). Catalysed by aconitate hydratase A / 2-methylisocitrate dehydratase: HIMB5_00009640.
3. Isocitrate => 2-Oxoglutarate. Isocitrate + NADP+ <=> Oxalosuccinate + NADPH + H+ (R01899, EC 1.1.1.42). Catalysed by isocitrate dehydrogenase: HIMB5_00002350. Then: Oxalosuccinate <=> 2-Oxoglutarate + CO2 (R00268, EC 1.1.1.42). Catalysed by isocitrate dehydrogenase: HIMB5_00002350. Alternatively: Isocitrate + NADP+ <=> 2-Oxoglutarate + CO2 + NADPH + H+ (R00267, EC 1.1.1.42). Catalysed by isocitrate dehydrogenase: HIMB5_00002350.
4. 2-Oxoglutarate + Enzyme N6-(lipoyl)lysine => [Dihydrolipoyllysine-residue succinyltransferase] S-succinyldihydrolipoyllysine. 2-Oxoglutarate + Thiamin diphosphate <=> 3-Carboxy-1-hydroxypropyl-ThPP + CO2 (R00621, EC 1.2.4.2). Catalysed by 2-oxoglutarate dehydrogenase E1 component: HIMB5_00000190. Then: 3-Carboxy-1-hydroxypropyl-ThPP + Enzyme N6-(lipoyl)lysine <=> [Dihydrolipoyllysine-residue succinyltransferase] S-succinyldihydrolipoyllysine + Thiamin diphosphate (R03316, EC 1.2.4.2). Catalysed by 2-oxoglutarate dehydrogenase E1 component: HIMB5_00000190. Alternatively: 2-Oxoglutarate + Enzyme N6-(lipoyl)lysine <=> [Dihydrolipoyllysine-residue succinyltransferase] S-succinyldihydrolipoyllysine + CO2 (R01700, EC 1.2.4.2). Catalysed by 2-oxoglutarate dehydrogenase E1 component: HIMB5_00000190.
5. [Dihydrolipoyllysine-residue succinyltransferase] S-succinyldihydrolipoyllysine => Succinyl-CoA + Enzyme N6-(dihydrolipoyl)lysine. Succinyl-CoA + Enzyme N6-(dihydrolipoyl)lysine <=> CoA + [Dihydrolipoyllysine-residue succinyltransferase] S-succinyldihydrolipoyllysine (R02570, EC 2.3.1.61). Catalysed by 2-oxoglutarate dehydrogenase E2 component (dihydrolipoamide succinyltransferase): HIMB5_00000200.
6. Enzyme N6-(dihydrolipoyl)lysine => Enzyme N6-(lipoyl)lysine. Enzyme N6-(dihydrolipoyl)lysine + NAD+ <=> Enzyme N6-(lipoyl)lysine + NADH + H+ (R07618, EC 1.8.1.4). Catalysed by dihydrolipoyl dehydrogenase: HIMB5_00000210.
7. Succinyl-CoA <=> Succinate. ATP + Succinate + CoA <=> ADP + Orthophosphate + Succinyl-CoA (R00405, EC 6.2.1.5). Catalysed by succinyl-CoA synthetase alpha subunit: HIMB5_00000180; succinyl-CoA synthetase beta subunit: HIMB5_00000170.
8. Succinate <=> Fumarate. Quinone + Succinate <=> Hydroquinone + Fumarate (R02164, EC 1.3.5.1). Catalysed by succinate dehydrogenase flavoprotein subunit: HIMB5_00000130; succinate dehydrogenase iron-sulfur subunit: HIMB5_00000140; succinate dehydrogenase cytochrome b subunit: HIMB5_00000110; succinate dehydrogenase membrane anchor subunit: HIMB5_00000120.
9. Fumarate <=> (S)-Malate. (S)-Malate <=> Fumarate + H2O (R01082, EC 4.2.1.2). Catalysed by fumarate hydratase, class II: HIMB5_00002120.
10. (S)-Malate <=> Oxaloacetate. (S)-Malate + NAD+ <=> Oxaloacetate + NADH + H+ (R00342, EC 1.1.1.37). Catalysed by malate dehydrogenase: HIMB5_00000160.

[Reaction sequence 2]
1. D-Fructose 6-phosphate + D-Glyceraldehyde 3-phosphate <=> D-Erythrose 4-phosphate + D-Xylulose 5-phosphate (R01067, EC 2.2.1.1). Catalysed by transketolase: HIMB5_00010710.
2. D-Erythrose 4-phosphate + D-Fructose 6-phosphate <=> Sedoheptulose 7-phosphate + D-Glyceraldehyde 3-phosphate. Sedoheptulose 7-phosphate + D-Glyceraldehyde 3-phosphate <=> D-Erythrose 4-phosphate + D-Fructose 6-phosphate (R08575, EC 2.2.1.2). Catalysed by transaldolase: HIMB5_00010810.
3. Sedoheptulose 7-phosphate + D-Glyceraldehyde 3-phosphate <=> D-Ribose 5-phosphate + D-Xylulose 5-phosphate (R01641, EC 2.2.1.1). Catalysed by transketolase: HIMB5_00010710.
4. D-Xylulose 5-phosphate <=> D-Ribulose 5-phosphate. D-Ribulose 5-phosphate <=> D-Xylulose 5-phosphate (R01529, EC 5.1.3.1). Catalysed by ribulose-phosphate 3-epimerase: HIMB5_00013990.
5. D-Ribulose 5-phosphate <=> D-Ribose 5-phosphate. D-Ribose 5-phosphate <=> D-Ribulose 5-phosphate (R01056, EC 5.3.1.6). Catalysed by ribose 5-phosphate isomerase B: HIMB5_00007070.

[Reaction sequence 3 (genes listed for only part of it)]
1. Oxaloacetate + Propanoyl-CoA <=> 2-Methylcitrate. 2-Methylcitrate + CoA <=> Propanoyl-CoA + Oxaloacetate + H2O (R00931, EC 2.3.3.5). Catalysed by 2-methylcitrate synthase: HIMB5_00008140.
2. 2-Methylcitrate => 2-Methyl-trans-aconitate. Reaction R11263.
3. 2-Methyl-trans-aconitate => (Z)-But-2-ene-1,2,3-tricarboxylate. Reaction R11264.
* Alternative to steps 2-3: 2-Methylcitrate => (Z)-But-2-ene-1,2,3-tricarboxylate. 2-Methylcitrate <=> (Z)-But-2-ene-1,2,3-tricarboxylate + H2O (R04424, EC 4.2.1.79). Catalysed by 2-methylcitrate dehydratase: HIMB5_00008120.
4. (Z)-But-2-ene-1,2,3-tricarboxylate <=> (2S,3R)-3-Hydroxybutane-1,2,3-tricarboxylate. (2S,3R)-3-Hydroxybutane-1,2,3-tricarboxylate <=> (Z)-But-2-ene-1,2,3-tricarboxylate + H2O (R04425, EC 4.2.1.99). Catalysed by aconitate hydratase A / 2-methylisocitrate dehydratase: HIMB5_00009640.
5. (2S,3R)-3-Hydroxybutane-1,2,3-tricarboxylate <=> Succinate. (2S,3R)-3-Hydroxybutane-1,2,3-tricarboxylate <=> Pyruvate + Succinate (R00409, EC 4.1.3.30). Catalysed by isocitrate/methylisocitrate lyase: HIMB5_00004390; methylisocitrate lyase: HIMB5_00008130.
6. Succinate <=> Fumarate. Reaction R02164 (HIMB5_00000130, HIMB5_00000140, HIMB5_00000110, HIMB5_00000120), as in step 8 of reaction sequence 1.
7. Fumarate <=> (S)-Malate. Reaction R01082 (HIMB5_00002120), as in step 9 of reaction sequence 1.
8. (S)-Malate <=> Oxaloacetate. Reaction R00342 (HIMB5_00000160), as in step 10 of reaction sequence 1.

[Reaction sequence 4]
1. Acetyl-CoA + Oxaloacetate <=> Citrate. Reaction R00351 (HIMB5_00008140), as in step 1 of reaction sequence 1.
2. Citrate => cis-Aconitate. Reaction R01325 (HIMB5_00009640), as in step 2 of reaction sequence 1.
3. cis-Aconitate => Isocitrate. Reaction R01900 (HIMB5_00009640), as in step 2 of reaction sequence 1.
4. Isocitrate => Glyoxylate. Isocitrate <=> Succinate + Glyoxylate (R00479, EC 4.1.3.1). Catalysed by isocitrate/methylisocitrate lyase: HIMB5_00004390.
5. Acetyl-CoA + Glyoxylate <=> (S)-Malate. (S)-Malate + CoA <=> Acetyl-CoA + H2O + Glyoxylate (R00472, EC 2.3.3.9). Catalysed by malate synthase: HIMB5_00011510.
6. (S)-Malate <=> Oxaloacetate. Reaction R00342 (HIMB5_00000160), as in step 10 of reaction sequence 1.

[Reaction sequence 5]
1. Glycine + Lipoylprotein <=> [Protein]-S8-aminomethyldihydrolipoyllysine + CO2 (R03425, EC 1.4.4.2). Catalysed by glycine cleavage system P protein (glycine dehydrogenase): HIMB5_00002540.
2. [Protein]-S8-aminomethyldihydrolipoyllysine + Tetrahydrofolate <=> Dihydrolipoylprotein + 5,10-Methylenetetrahydrofolate + Ammonia (R04125, EC 2.1.2.10). Catalysed by glycine cleavage system T protein (aminomethyltransferase): HIMB5_00002520, HIMB5_00009420.
3. Dihydrolipoylprotein => Lipoylprotein. Dihydrolipoylprotein + NAD+ <=> Lipoylprotein + NADH + H+ (R03815, EC 1.8.1.4). Catalysed by dihydrolipoyl dehydrogenase: HIMB5_00000210.
4. From the substrate of step 2: Glycine + Tetrahydrofolate => Ammonia + 5,10-Methylenetetrahydrofolate. Glycine + Tetrahydrofolate + NAD+ <=> 5,10-Methylenetetrahydrofolate + Ammonia + CO2 + NADH + H+ (R01221, EC 1.4.1.27). Catalysed by glycine cleavage system P protein (glycine dehydrogenase): HIMB5_00002540; dihydrolipoyl dehydrogenase: HIMB5_00000210; glycine cleavage system T protein (aminomethyltransferase): HIMB5_00002520, HIMB5_00009420; glycine cleavage system H protein: HIMB5_00002530.

[Reaction sequence 6]
1. L-Serine => O-Acetyl-L-serine. L-Serine + Acetyl-CoA <=> O-Acetyl-L-serine + CoA (R00586, EC 2.3.1.30). Catalysed by serine O-acetyltransferase: HIMB5_00003820.
2. O-Acetyl-L-serine + Hydrogen sulfide => L-Cysteine. O-Acetyl-L-serine + Hydrogen sulfide <=> L-Cysteine + Acetate (R00897, EC 2.5.1.47). Catalysed by cysteine synthase: HIMB5_00003810.

[Reaction sequence 7]
1. (S)-Malate <=> Pyruvate + CO2. (S)-Malate + NADP+ <=> Pyruvate + CO2 + NADPH + H+ (R00216, EC 1.1.1.40). Catalysed by malate dehydrogenase (oxaloacetate-decarboxylating)(NADP+): HIMB5_00013430.
2. Pyruvate => Phosphoenolpyruvate. ATP + Pyruvate + Orthophosphate <=> AMP + Phosphoenolpyruvate + Diphosphate (R00206, EC 2.7.9.1). Catalysed by pyruvate, orthophosphate dikinase: HIMB5_00010360.

[Reaction sequence 8 (genes listed for only part of it)]
1. CO2 + D-Ribulose 1,5-bisphosphate => 3-Phospho-D-glycerate. Reaction R00024.
2. 3-Phospho-D-glycerate <=> 3-Phospho-D-glyceroyl phosphate. ATP + 3-Phospho-D-glycerate <=> ADP + 3-Phospho-D-glyceroyl phosphate (R01512, EC 2.7.2.3). Catalysed by phosphoglycerate kinase: HIMB5_00010730.
3. 3-Phospho-D-glyceroyl phosphate <=> D-Glyceraldehyde 3-phosphate. D-Glyceraldehyde 3-phosphate + Orthophosphate + NAD+ <=> 3-Phospho-D-glyceroyl phosphate + NADH + H+ (R01061, EC 1.2.1.12). Catalysed by glyceraldehyde 3-phosphate dehydrogenase (phosphorylating): HIMB5_00010720.
4. D-Glyceraldehyde 3-phosphate <=> Glycerone phosphate (R01015, EC 5.3.1.1). Catalysed by triosephosphate isomerase (TIM): HIMB5_00005840.
5. D-Glyceraldehyde 3-phosphate + Glycerone phosphate <=> D-Fructose 1,6-bisphosphate. D-Fructose 1,6-bisphosphate <=> Glycerone phosphate + D-Glyceraldehyde 3-phosphate (R01068, EC 4.1.2.13). Catalysed by fructose-bisphosphate aldolase, class I: HIMB5_00010740.
6. D-Fructose 1,6-bisphosphate => D-Fructose 6-phosphate. D-Fructose 1,6-bisphosphate + H2O <=> D-Fructose 6-phosphate + Orthophosphate (R00762, EC 3.1.3.11). Catalysed by fructose-1,6-bisphosphatase II / sedoheptulose-1,7-bisphosphatase: HIMB5_00006680.
7. D-Fructose 6-phosphate + D-Glyceraldehyde 3-phosphate <=> D-Erythrose 4-phosphate + D-Xylulose 5-phosphate. Reaction R01067 (HIMB5_00010710), as in step 1 of reaction sequence 2.
8. D-Erythrose 4-phosphate + Glycerone phosphate => Sedoheptulose 1,7-bisphosphate. Sedoheptulose 1,7-bisphosphate <=> Glycerone phosphate + D-Erythrose 4-phosphate (R01829, EC 4.1.2.13). Catalysed by fructose-bisphosphate aldolase, class I: HIMB5_00010740.
9. From the product of step 7: D-Erythrose 4-phosphate + D-Fructose 6-phosphate <=> Sedoheptulose 7-phosphate + D-Glyceraldehyde 3-phosphate. Reaction R08575 (HIMB5_00010810), as in step 2 of reaction sequence 2.
10. From the product of step 8: Sedoheptulose 1,7-bisphosphate => Sedoheptulose 7-phosphate. Sedoheptulose 1,7-bisphosphate + H2O <=> Sedoheptulose 7-phosphate + Orthophosphate (R01845, EC 3.1.3.11, 3.1.3.37). Catalysed by fructose-1,6-bisphosphatase II / sedoheptulose-1,7-bisphosphatase: HIMB5_00006680.
11. Sedoheptulose 7-phosphate + D-Glyceraldehyde 3-phosphate <=> D-Ribose 5-phosphate + D-Xylulose 5-phosphate. Reaction R01641 (HIMB5_00010710), as in step 3 of reaction sequence 2.
12. D-Ribose 5-phosphate <=> D-Ribulose 5-phosphate. Reaction R01056 (HIMB5_00007070), as in step 5 of reaction sequence 2.
13. From the product of step 11: D-Xylulose 5-phosphate <=> D-Ribulose 5-phosphate. Reaction R01529 (HIMB5_00013990), as in step 4 of reaction sequence 2.
14. D-Ribulose 5-phosphate => D-Ribulose 1,5-bisphosphate. Reaction R01523.

[Reaction sequence 9 (genes listed for only part of it)]
1. alpha-D-Glucose => alpha-D-Glucose 6-phosphate. Reaction R01786 or R02189 or R09085.
2. alpha-D-Glucose 6-phosphate <=> D-Fructose 6-phosphate (R13199, EC 5.3.1.9). Catalysed by glucose-6-phosphate isomerase: HIMB5_00000990.
3. D-Fructose 6-phosphate => D-Fructose 1,6-bisphosphate. Reaction R00756 or R05805.
4. D-Fructose 1,6-bisphosphate <=> Glycerone phosphate + D-Glyceraldehyde 3-phosphate. Reaction R01068 (HIMB5_00010740), as in step 5 of reaction sequence 8.
5. Glycerone phosphate <=> D-Glyceraldehyde 3-phosphate. Reaction R01015 (HIMB5_00005840), as in step 4 of reaction sequence 8.
6. D-Glyceraldehyde 3-phosphate <=> 3-Phospho-D-glyceroyl phosphate. Reaction R01061 (HIMB5_00010720), as in step 3 of reaction sequence 8.
7. 3-Phospho-D-glyceroyl phosphate <=> 3-Phospho-D-glycerate. Reaction R01512 (HIMB5_00010730), as in step 2 of reaction sequence 8.
8. 3-Phospho-D-glycerate <=> 2-Phospho-D-glycerate. 2-Phospho-D-glycerate <=> 3-Phospho-D-glycerate (R01518, EC 5.4.2.11). Catalysed by 2,3-bisphosphoglycerate-dependent phosphoglycerate mutase: HIMB5_00000630.
9. 2-Phospho-D-glycerate <=> Phosphoenolpyruvate. 2-Phospho-D-glycerate <=> Phosphoenolpyruvate + H2O (R00658, EC 4.2.1.11). Catalysed by enolase 1/2/3: HIMB5_00005880.
10. Phosphoenolpyruvate => Pyruvate. Reaction R00200.

[Further reactions]
* Acetyl-CoA => Malonyl-CoA. ATP + Acetyl-CoA + HCO3- <=> ADP + Orthophosphate + Malonyl-CoA (R00742, EC 6.4.1.2). Catalysed by acetyl-CoA carboxylase, biotin carboxylase subunit: HIMB5_00003090; acetyl-CoA carboxylase carboxyl transferase subunit alpha: HIMB5_00011500; acetyl-CoA carboxylase carboxyl transferase subunit beta: HIMB5_00011740; acetyl-CoA carboxylase biotin carboxyl carrier protein: HIMB5_00003100.
* (S)-3-Hydroxybutanoyl-CoA <=> Acetoacetyl-CoA. (S)-3-Hydroxybutanoyl-CoA + NAD+ <=> Acetoacetyl-CoA + NADH + H+ (R01975, EC 1.1.1.35). Catalysed by 3-hydroxyacyl-CoA dehydrogenase: HIMB5_00009720.
* Acetoacetyl-CoA <=> Acetyl-CoA. 2 Acetyl-CoA <=> CoA + Acetoacetyl-CoA (R00238, EC 2.3.1.9). Catalysed by acetyl-CoA C-acetyltransferase: HIMB5_00012860.
* Phosphoenolpyruvate => Oxaloacetate. Orthophosphate + Oxaloacetate <=> H2O + Phosphoenolpyruvate + CO2 (R00345, EC 4.1.1.31). Catalysed by phosphoenolpyruvate carboxylase: HIMB5_00003710.
* Glycine => L-Serine. 5,10-Methylenetetrahydrofolate + Glycine + H2O <=> Tetrahydrofolate + L-Serine (R00945, EC 2.1.2.1). Catalysed by glycine hydroxymethyltransferase: HIMB5_00007060.
* D-Glycerate => 3-Phospho-D-glycerate. ATP + D-Glycerate <=> ADP + 3-Phospho-D-glycerate (R01514, EC 2.7.1.31). Catalysed by D-glycerate 3-kinase: HIMB5_00002310.
* Acetate => Acetyl-CoA. ATP + Acetate + CoA <=> AMP + Diphosphate + Acetyl-CoA (R00235, EC 6.2.1.1). Catalysed by acetyl-CoA synthetase: HIMB5_00014040.
* Formate + Tetrahydrofolate => 10-Formyltetrahydrofolate. Tetrahydrofolate + Formate + ATP <=> ADP + Orthophosphate + 10-Formyltetrahydrofolate (R00943, EC 6.3.4.3). Catalysed by formate--tetrahydrofolate ligase: HIMB5_00009260.
* 10-Formyltetrahydrofolate => 5,10-Methenyltetrahydrofolate. 5,10-Methenyltetrahydrofolate + H2O <=> 10-Formyltetrahydrofolate + H+ (R01655, EC 3.5.4.9). Catalysed by methylenetetrahydrofolate dehydrogenase (NADP+) / methenyltetrahydrofolate cyclohydrolase: HIMB5_00014120.
* 5,10-Methenyltetrahydrofolate => 5,10-Methylenetetrahydrofolate. 5,10-Methylenetetrahydrofolate + NADP+ <=> 5,10-Methenyltetrahydrofolate + NADPH (R01220, EC 1.5.1.5). Catalysed by methylenetetrahydrofolate dehydrogenase (NADP+) / methenyltetrahydrofolate cyclohydrolase: HIMB5_00014120.
* 5,10-Methylenetetrahydrofolate => 5-Methyltetrahydrofolate. 5-Methyltetrahydrofolate + NAD+ <=> 5,10-Methylenetetrahydrofolate + NADH + H+ (R07168, EC 1.5.1.54). Catalysed by methylenetetrahydrofolate reductase (NADH): HIMB5_00009090.
* 3-Oxopropanoate => Acetyl-CoA. 3-Oxopropanoate + CoA + NAD+ <=> Acetyl-CoA + CO2 + NADH + H+ (R00705, EC 1.2.1.18, 1.2.1.27). Catalysed by malonate-semialdehyde dehydrogenase (acetylating) / methylmalonate-semialdehyde dehydrogenase: HIMB5_00000150.
* 3-Oxopropanoate => Acetyl-CoA. 3-Oxopropanoate + CoA + NADP+ <=> Acetyl-CoA + CO2 + NADPH + H+ (R00706, EC 1.2.1.18). Catalysed by malonate-semialdehyde dehydrogenase (acetylating) / methylmalonate-semialdehyde dehydrogenase: HIMB5_00000150.
* D-Ribose 5-phosphate <=> 5-Phospho-alpha-D-ribose 1-diphosphate. ATP + D-Ribose 5-phosphate <=> AMP + 5-Phospho-alpha-D-ribose 1-diphosphate (R01049, EC 2.7.6.1). Catalysed by ribose-phosphate pyrophosphokinase: HIMB5_00001580.
* Pyruvate => Acetyl-CoA. Pyruvate + CoA + NAD+ <=> Acetyl-CoA + CO2 + NADH + H+ (R00209, EC 1.2.1.104). Catalysed by pyruvate dehydrogenase E1 component: HIMB5_00012850; dihydrolipoyl dehydrogenase: HIMB5_00000210; pyruvate dehydrogenase E2 component (dihydrolipoyllysine-residue acetyltransferase): HIMB5_00012840.
* 2-Oxoglutarate => Succinyl-CoA. 2-Oxoglutarate + CoA + NAD+ <=> Succinyl-CoA + CO2 + NADH + H+ (R08549, EC 1.2.1.105). Catalysed by 2-oxoglutarate dehydrogenase E1 component: HIMB5_00000190; dihydrolipoyl dehydrogenase: HIMB5_00000210; 2-oxoglutarate dehydrogenase E2 component (dihydrolipoamide succinyltransferase): HIMB5_00000200.
* alpha-D-Glucose 6-phosphate <=> beta-D-Fructose 6-phosphate (R02740, EC 5.3.1.9). Catalysed by glucose-6-phosphate isomerase: HIMB5_00000990.
* Formate => CO2. Formate + NAD+ <=> H+ + CO2 + NADH (R00519, EC 1.17.1.9). Catalysed by formate dehydrogenase major subunit: HIMB5_00002630.

Name of this pathway: Carbon metabolism - Alpha proteobacterium HIMB5
KEGG pathway apm01200
Class: Pathway map

[Modules complete in this genome]
* Cysteine biosynthesis, serine => cysteine (M00021)
* Citrate cycle, first carbon oxidation, oxaloacetate => 2-oxoglutarate (M00010)
* Citrate cycle, second carbon oxidation, 2-oxoglutarate => oxaloacetate (M00011)
* Glyoxylate cycle (M00012)
* PRPP biosynthesis, ribose-5P => PRPP (M00005)
* Pentose phosphate pathway, non-oxidative phase, fructose-6P => ribose-5P (M00007)
* Citrate cycle (TCA cycle, Krebs cycle) (M00009)
* Glycine cleavage system (M00621)
* CAM (Crassulacean acid metabolism), dark (M00168)
* Pyruvate oxidation, pyruvate => acetyl-CoA (M00307)
* CAM (Crassulacean acid metabolism), light (M00169)
* Methylcitrate cycle (M00982)
